One subsystem of bg11-EX_photon_e:5.41-13_a_sunrise_30Context_Model (extrevaro/e-merlin), a genome-scale metabolic model of an organism or community that the file does not name: 4 reactions and 5 genes.
The model file names no subsystems; reactions are grouped by the subsystem or pathway that their identifiers have in BiGG, VMH, KEGG or MetaCyc, so a group may be only a fragment of its pathway.

1. Alanine racemase, EC 5.1.1.1
   L-Alanine <=> D-Alanine  (cytosol)
   Genes: SGL_RS15085

2. L-asparaginase, EC 3.5.1.1, 3.5.1.38, 3.5.5.4
   H2O + L-Asparagine => L-Aspartate + Ammonium  (cytosol)
   Genes: SGL_RS11775 or SGL_RS15655

3. Asparagine synthase (glutamine-hydrolysing), EC 6.3.5.4
   H2O + ATP C10H12N5O13P3 + L-Aspartate + L-Glutamine => H+ + Diphosphate + L-Glutamate + AMP C10H12N5O7P + L-Asparagine  (cytosol)

4. Aspartate transaminase, EC 2.6.1.1
   L-Aspartate + 2-Oxoglutarate <=> L-Glutamate + Oxaloacetate  (cytosol)
   Genes: SGL_RS13785 or SGL_RS16530

Genes: SGL_RS11775, SGL_RS15655, SGL_RS15085, SGL_RS13785, SGL_RS16530

Subsystem: Alanine and Aspartate Metabolism